One subsystem of Core_model_1_0_0_alpha (Subasree514/Flux_Simulations), a genome-scale metabolic model of an organism or community that the file does not name: 4 reactions.

- 6 Reduced_ferredoxins + 8 H+ + Nitrite → NH3 + 2 H2O + 6 Oxidized_ferredoxins in the plastid. FERREDOXIN--NITRITE-REDUCTASE-RXN:Ferredoxin--nitrite reductase (EC 1.7.7.1), no gene assigned.
- ATP + NH3 + L-Glutamate → L-Glutamine + H+ + Pi + ADP in the cytoplasm. GLUTAMINESYN-RXN:Glutamate--ammonia ligase (EC 6.3.1.2), no gene assigned.
- L-Glutamate + ATP + NH3 → Pi + H+ + L-Glutamine + ADP in the mitochondrion. GLUTAMINESYN-RXN:Glutamate--ammonia ligase (EC 6.3.1.2), no gene assigned.
- NH3 + ATP + L-Glutamate → ADP + H+ + Pi + L-Glutamine in the plastid. GLUTAMINESYN-RXN:Glutamate--ammonia ligase (EC 6.3.1.2), no gene assigned.

Subsystem: nitrate reduction VI (assimilatory)